Purine and Pyrimidine Biosynthesis in an organism or community that the file does not name
Subsystem of bin_16_metaspades (gzampieri/coco_paper), a genome-scale metabolic model of an organism or community that the file does not name. It holds 14 reactions and 14 genes.
The model file names no subsystems; reactions are grouped by the subsystem or pathway that their identifiers have in BiGG, VMH, KEGG or MetaCyc, so a group may be only a fragment of its pathway.

1. Adenylosuccinate synthase, EC 6.3.4.4
   L-Aspartate + GTP + IMP => N6-(1,2-Dicarboxyethyl)-AMP + GDP + 2 H+ + Phosphate  (cytosol)
   Genes: bin_16_metaspades__11_22

2. Adenylsuccinate lyase, EC 4.3.2.2
   N6-(1,2-Dicarboxyethyl)-AMP <=> AMP + Fumarate  (cytosol)
   Genes: bin_16_metaspades__4_35

3. Aminoimidazole riboside kinase
   ATP + Aminoimidazole-riboside => ADP + 5-amino-1-(5-phospho-D-ribosyl)imidazole + H+  (cytosol)

4. Aspartate carbamoyltransferase, EC 2.1.3.2
   L-Aspartate + Carbamoyl phosphate => N-Carbamoyl-L-aspartate + H+ + Phosphate  (cytosol)
   Genes: bin_16_metaspades__5_4

5. Dihydroorotase, EC 3.5.2.3
   (S)-Dihydroorotate + H2O <=> N-Carbamoyl-L-aspartate + H+  (cytosol)
   Genes: bin_16_metaspades__5_3

6. CTP synthase (glutamine), EC 6.3.4.2
   ATP + L-Glutamine + H2O + UTP => ADP + CTP + L-Glutamate + 2 H+ + Phosphate  (cytosol)
   Genes: bin_16_metaspades__11_18

7. Dihydroorotic acid (menaquinone-8)
   (S)-Dihydroorotate + Menaquinone 8 => Menaquinol 8 + Orotate  (cytosol)
   Genes: bin_16_metaspades__5_1 or (bin_16_metaspades__5_1 and bin_16_metaspades__5_2)

8. Orotate phosphoribosyltransferase, EC 2.4.2.10
   Orotidine 5'-phosphate + Diphosphate <=> Orotate + 5-Phospho-alpha-D-ribose 1-diphosphate  (cytosol)
   Genes: bin_16_metaspades__84_3

9. Dihydoorotic acid dehydrogenase  irreversible, EC 1.3.99.11
   (S)-Dihydroorotate + O2 => Hydrogen peroxide + Orotate  (cytosol)
   Genes: bin_16_metaspades__84_1

10. IMP dehydrogenase, EC 1.1.1.205
   H2O + IMP + NAD+ => H+ + NADH + Xanthosine 5'-phosphate  (cytosol)
   Genes: bin_16_metaspades__115_1

11. GMP synthase, EC 6.3.5.2
   ATP + Ammonium + Xanthosine 5'-phosphate => AMP + GMP + 2 H+ + Diphosphate  (cytosol)
   Genes: bin_16_metaspades__24_11

12. Guanylate kinase  GMPdATP, EC 2.7.4.8
   DATP + GMP <=> DADP + GDP  (cytosol)
   Genes: bin_16_metaspades__1_62

13. GMP synthase, EC 6.3.5.2
   ATP + L-Glutamine + H2O + Xanthosine 5'-phosphate => AMP + L-Glutamate + GMP + 2 H+ + Diphosphate  (cytosol)
   Genes: bin_16_metaspades__24_11

14. Orotidine-5'-phosphate decarboxylase, EC 4.1.1.23
   H+ + Orotidine 5'-phosphate => CO2 + UMP  (cytosol)
   Genes: bin_16_metaspades__84_2 or bin_16_metaspades__8_40

Genes: bin_16_metaspades__4_35, bin_16_metaspades__11_22, bin_16_metaspades__5_4, bin_16_metaspades__11_18, bin_16_metaspades__5_1, bin_16_metaspades__5_2, bin_16_metaspades__84_1, bin_16_metaspades__5_3, bin_16_metaspades__1_62, bin_16_metaspades__24_11, bin_16_metaspades__115_1, bin_16_metaspades__84_2, bin_16_metaspades__8_40, bin_16_metaspades__84_3